Nicotinate and nicotinamide metabolism in Lacticaseibacillus paracasei subsp. paracasei
Subsystem of Lactobacillus paracasei subsp. paracasei CNCM I-4270 (Tjmoutinho/Lactobacillus), a genome-scale metabolic model of Lacticaseibacillus paracasei subsp. paracasei. It holds 10 reactions and 9 genes.
The model file names no subsystems; reactions are grouped by the subsystem or pathway that their identifiers have in BiGG, VMH, KEGG or MetaCyc, so a group may be only a fragment of its pathway.

reaction | equation | compartment | EC | gene rule | PMID
rxn01646_c: N-Ribosylnicotinamide:orthophosphate ribosyltransferase | Phosphate + N-Ribosylnicotinamide ⇌ H+ + Nicotinamide + Ribose 1-phosphate | cytosol | 2.4.2.1 | 1256202_._3_._peg_._1373 | -
rxn00938_c: Nicotinamide amidohydrolase | H2O + Nicotinamide → NH3 + Niacin | cytosol | 3.5.1.19, 3.5.1.4 | 1256202_._3_._peg_._1447 | -
rxn01647_c: Nicotinate D-ribonucleoside:orthophosphate ribosyltransferase | Phosphate + Nicotinate D-ribonucleoside ⇌ H+ + Niacin + Ribose 1-phosphate | cytosol | 2.4.2.1 | 1256202_._3_._peg_._1373 | -
rxn01265_c: Nicotinate D-ribonucleotide:diphosphate phosphoribosyltransferase | PPi + Nicotinate ribonucleotide ⇌ PRPP + Niacin | cytosol | 2.4.2.11 | 1256202_._3_._peg_._1338 or 1256202_._3_._peg_._1448 | -
rxn02402_c: Nicotinate-nucleotide:pyrophosphate phosphoribosyltransferase (carboxylating) | H+ + PRPP + Quinolinate → CO2 + PPi + Nicotinate ribonucleotide | cytosol | 2.4.2.19 | 1256202_._3_._peg_._2130 | -
rxn02155_c: ATP:nicotinamide-nucleotide adenylyltransferase | ATP + Nicotinate ribonucleotide ⇌ PPi + Deamido-NAD | cytosol | 2.7.7.1, 2.7.7.18 | 1256202_._3_._peg_._477 or 1256202_._3_._peg_._477 | -
rxn00138_c: deamido-NAD+:ammonia ligase (AMP-forming) | ATP + NH3 + Deamido-NAD → NAD + PPi + AMP + 2 H+ | cytosol | 6.3.1.5, 6.3.5.1 | 1256202_._3_._peg_._1336 | -
rxn01671_c: ATP:N-ribosylnicotinamide 5'-phosphotransferase | ATP + N-Ribosylnicotinamide ⇌ ADP + H+ + Nicotinamide ribonucleotide | cytosol | 2.7.1.22 | 1256202_._3_._peg_._1959 | -
rxn00105_c: ATP:nicotinamide-nucleotide adenylyltransferase | ATP + Nicotinamide ribonucleotide ⇌ NAD + PPi | cytosol | 2.7.7.1, 2.7.7.18 | 1256202_._3_._peg_._477 | -
rxn00077_c: ATP:NAD+ 2'-phosphotransferase | ATP + NAD ⇌ NADP + ADP + H+ | cytosol | 2.7.1.23 | 1256202_._3_._peg_._1149 | -